# Biosynthesis of nucleotide sugars - Streptomyces durmitorensis
KEGG pathway sdur01250
Organism: Streptomyces durmitorensis (Prokaryotes > Bacteria > Actinomycetota > Streptomyces)
The steps and any description are KEGG's general ones. This genome's genes are matched to them by orthology.
Class: Pathway map

## UDP-MurNAc biosynthesis, Fru-6P => UDP-MurNAc (module M00995, complete in this genome)
1. D-Fructose 6-phosphate => D-Glucosamine 6-phosphate. L-Glutamine + D-Fructose 6-phosphate <=> L-Glutamate + D-Glucosamine 6-phosphate (R00768, EC 2.6.1.16). Catalysed by glutamine---fructose-6-phosphate transaminase (isomerizing): M4V62_15405, glmS (M4V62_26945).
2. D-Glucosamine 6-phosphate => alpha-D-Glucosamine 1-phosphate. alpha-D-Glucosamine 1-phosphate <=> D-Glucosamine 6-phosphate (R02060, EC 5.4.2.10). Catalysed by phosphoglucosamine mutase: glmM (M4V62_18175).
3. alpha-D-Glucosamine 1-phosphate => N-Acetyl-alpha-D-glucosamine 1-phosphate. Acetyl-CoA + alpha-D-Glucosamine 1-phosphate <=> CoA + N-Acetyl-alpha-D-glucosamine 1-phosphate (R05332, EC 2.3.1.157). Catalysed by bifunctional UDP-N-acetylglucosamine pyrophosphorylase / glucosamine-1-phosphate N-acetyltransferase: glmU (M4V62_24920).
4. N-Acetyl-alpha-D-glucosamine 1-phosphate => UDP-N-acetyl-alpha-D-glucosamine. UTP + N-Acetyl-alpha-D-glucosamine 1-phosphate <=> Diphosphate + UDP-N-acetyl-alpha-D-glucosamine (R00416, EC 2.7.7.23). Catalysed by bifunctional UDP-N-acetylglucosamine pyrophosphorylase / glucosamine-1-phosphate N-acetyltransferase: glmU.
5. UDP-N-acetyl-alpha-D-glucosamine => UDP-N-acetyl-3-(1-carboxyvinyl)-D-glucosamine. Phosphoenolpyruvate + UDP-N-acetyl-alpha-D-glucosamine <=> UDP-N-acetyl-3-(1-carboxyvinyl)-D-glucosamine + Orthophosphate (R00660, EC 2.5.1.7). Catalysed by UDP-N-acetylglucosamine 1-carboxyvinyltransferase: M4V62_11605, murA (M4V62_26010).
6. UDP-N-acetyl-3-(1-carboxyvinyl)-D-glucosamine => UDP-N-acetylmuramate. UDP-N-acetylmuramate + NAD+ <=> UDP-N-acetyl-3-(1-carboxyvinyl)-D-glucosamine + NADH + H+ (R03191, EC 1.3.1.98). Catalysed by UDP-N-acetylmuramate dehydrogenase: M4V62_18460. Alternatively: UDP-N-acetylmuramate + NADP+ <=> UDP-N-acetyl-3-(1-carboxyvinyl)-D-glucosamine + NADPH + H+ (R03192, EC 1.3.1.98). Catalysed by UDP-N-acetylmuramate dehydrogenase: M4V62_18460.

## GDP-Man biosynthesis, Fru-6P => GDP-Man (module M01000, complete in this genome)
1. D-Fructose 6-phosphate <=> D-Mannose 6-phosphate. D-Mannose 6-phosphate <=> D-Fructose 6-phosphate (R00772, EC 5.3.1.8). Catalysed by mannose-6-phosphate isomerase: manA (M4V62_25540).
2. D-Mannose 6-phosphate <=> D-Mannose 1-phosphate (R01818, EC 5.4.2.8). Catalysed by phosphomannomutase: M4V62_17135, M4V62_25525; mannose-1-phosphate guanylyltransferase / phosphomannomutase: M4V62_35240.
3. D-Mannose 1-phosphate => GDP-mannose. GTP + D-Mannose 1-phosphate <=> Diphosphate + GDP-mannose (R00885, EC 2.7.7.13). Catalysed by mannose-1-phosphate guanylyltransferase: M4V62_25470; mannose-1-phosphate guanylyltransferase / phosphomannomutase: M4V62_35240.

## UDP-Gal biosynthesis, Gal => UDP-Gal (module M00554, complete in this genome)
1. alpha-D-Galactose => alpha-D-Galactose 1-phosphate. ATP + alpha-D-Galactose <=> ADP + alpha-D-Galactose 1-phosphate (R01092, EC 2.7.1.6). Catalysed by galactokinase: galK (M4V62_24850).
2. alpha-D-Galactose 1-phosphate => UDP-alpha-D-galactose. UDP-glucose + alpha-D-Galactose 1-phosphate <=> D-Glucose 1-phosphate + UDP-alpha-D-galactose (R00955, EC 2.7.7.12). Catalysed by UDPglucose--hexose-1-phosphate uridylyltransferase: galT (M4V62_24840).

## UDP-Glc biosynthesis, Glc => UDP-Glc (module M00549, partly present)
1. alpha-D-Glucose => alpha-D-Glucose 6-phosphate. ATP + alpha-D-Glucose <=> ADP + alpha-D-Glucose 6-phosphate (R01786, EC 2.7.1.2). Catalysed by glucokinase: M4V62_03315, M4V62_09810, M4V62_23440, M4V62_30450, M4V62_36780. Alternatively: Polyphosphate + alpha-D-Glucose <=> Polyphosphate + alpha-D-Glucose 6-phosphate (R02189, EC 2.7.1.63). Catalysed by polyphosphate glucokinase: M4V62_16505.
2. alpha-D-Glucose 6-phosphate => D-Glucose 1-phosphate. Reaction R00959. No gene is listed for this step.
3. D-Glucose 1-phosphate => UDP-glucose. UTP + D-Glucose 1-phosphate <=> Diphosphate + UDP-glucose (R00289, EC 2.7.7.9). Catalysed by UTP--glucose-1-phosphate uridylyltransferase: galU (M4V62_24605).

## dTDP-6-deoxy-L-Tal biosynthesis, Glc-1P => dTDP-6-deoxy-L-Tal (module M01022, partly present)
1. D-Glucose 1-phosphate => dTDP-glucose. Reaction R02328. No gene is listed for this step.
2. dTDP-glucose => dTDP-4-oxo-6-deoxy-D-glucose. dTDP-glucose <=> dTDP-4-oxo-6-deoxy-D-glucose + H2O (R06513, EC 4.2.1.46). Catalysed by dTDP-glucose 4,6-dehydratase: M4V62_36100.
3. dTDP-4-oxo-6-deoxy-D-glucose <=> dTDP-4-dehydro-beta-L-rhamnose (R06514, EC 5.1.3.13). Catalysed by dTDP-4-dehydrorhamnose 3,5-epimerase: rfbC (M4V62_06565).
4. dTDP-4-dehydro-beta-L-rhamnose => dTDP-6-deoxy-beta-L-talose. Reaction R10190 or R02776. No gene is listed for this step.

## Further reactions
N-Acetyl-D-mannosamine 6-phosphate => N-Acetylneuraminate 9-phosphate. N-Acetylneuraminate 9-phosphate + Orthophosphate <=> N-Acetyl-D-mannosamine 6-phosphate + Phosphoenolpyruvate + H2O (R04435, EC 2.5.1.56). Catalysed by N-acetylneuraminate synthase: M4V62_17340.
D-Glucose 1-phosphate => CDP-glucose. CTP + D-Glucose 1-phosphate <=> Diphosphate + CDP-glucose (R00956, EC 2.7.7.33). Catalysed by glucose-1-phosphate cytidylyltransferase: M4V62_06530.
UDP-N-acetyl-alpha-D-glucosamine => UDP-N-acetyl-2-amino-2-deoxy-D-glucuronate. UDP-N-acetyl-alpha-D-glucosamine + 2 NAD+ + H2O <=> UDP-N-acetyl-2-amino-2-deoxy-D-glucuronate + 2 NADH + 2 H+ (R00421, EC 1.1.1.136). Catalysed by UDP-N-acetyl-D-glucosamine dehydrogenase: M4V62_18025.
1,6-Anhydro-N-acetyl-beta-muramate => N-Acetylmuramic acid 6-phosphate. ATP + 1,6-Anhydro-N-acetyl-beta-muramate + H2O <=> ADP + N-Acetylmuramic acid 6-phosphate (R12755, EC 2.7.1.170). Catalysed by anhydro-N-acetylmuramic acid kinase: M4V62_08240.
N-Acetyl-D-mannosamine => N-Acetylneuraminate. N-Acetylneuraminate + Orthophosphate <=> N-Acetyl-D-mannosamine + Phosphoenolpyruvate + H2O (R01804, EC 2.5.1.56). Catalysed by N-acetylneuraminate synthase: M4V62_17340.
UDP-glucose => UDP-glucuronate. UDP-glucose + H2O + 2 NAD+ <=> UDP-glucuronate + 2 NADH + 2 H+ (R00286, EC 1.1.1.22). Catalysed by UDPglucose 6-dehydrogenase: M4V62_25400, M4V62_36105.
UDP-glucose <=> UDP-alpha-D-galactose (R00291, EC 5.1.3.2). Catalysed by UDP-glucose 4-epimerase: galE (M4V62_07675), M4V62_19605, galE (M4V62_24845), galE (M4V62_25725), galE (M4V62_36110).
D-Glucose 1-phosphate => ADP-glucose. ATP + D-Glucose 1-phosphate <=> Diphosphate + ADP-glucose (R00948, EC 2.7.7.27). Catalysed by glucose-1-phosphate adenylyltransferase: glgC (M4V62_05890).
GDP-mannose => GDP-D-mannuronate. GDP-mannose + H2O + 2 NAD+ <=> GDP-D-mannuronate + 2 NADH + 2 H+ (R00880, EC 1.1.1.132). Catalysed by GDP-mannose 6-dehydrogenase: M4V62_06475.
dTDP-6-deoxy-beta-L-talose <=> dTDP-L-rhamnose (R10279, EC 5.1.3.25). Catalysed by dTDP-L-rhamnose 4-epimerase: M4V62_07190.
alpha-D-Glucose 6-phosphate <=> D-Fructose 6-phosphate (R13199, EC 5.3.1.9). Catalysed by glucose-6-phosphate isomerase: pgi (M4V62_31705).
D-Fructose => D-Fructose 6-phosphate. ATP + D-Fructose <=> ADP + D-Fructose 6-phosphate (R00760, EC 2.7.1.4). Catalysed by fructokinase: M4V62_31630.

## Modules complete in this genome
UDP-Gal biosynthesis, Gal => UDP-Gal (M00554)
UDP-GlcNAc biosynthesis, prokaryotes, Fru-6P => UDP-GlcNAc (M00909)
UDP-MurNAc biosynthesis, Fru-6P => UDP-MurNAc (M00995)
GDP-Man biosynthesis, Fru-6P => GDP-Man (M01000)
